One subsystem of AGORA2 Staphylococcus aureus M0673, a genome-scale metabolic model of Staphylococcus aureus M0673, version 2.01: 14 reactions and 13 genes.

1. 3,4-Dihydroxy-2-butanone-4-phosphate synthase, EC 4.1.99.12
   D-ribulose 5-phosphate(2-) => 3,4-dihydroxy-2-butanone 4-phosphate + Formate + H+  (cytosol)
   Genes: 1213724.3.1667_6.peg
   MetaNetX MNXR26412

2. riboflavin synthase, EC 2.5.1.9
   4-(1-D-Ribitylamino)-5-aminouracil + 3,4-dihydroxy-2-butanone 4-phosphate => 6,7-Dimethyl-8-(1-D-ribityl)lumazine + 2 H2O + phosphate  (cytosol)
   Genes: 1213724.3.1666_8.peg
   MetaNetX MNXR82301

3. riboflavin synthase, EC 2.5.1.9
   2 6,7-Dimethyl-8-(1-D-ribityl)lumazine => 4-(1-D-Ribitylamino)-5-aminouracil + Riboflavin  (cytosol)
   Genes: 1213724.3.1668_10.peg
   MetaNetX MNXR84099

4. Riboflavin Kinase, EC 2.7.1.26
   ATP + Riboflavin => ADP + FMN + H+  (cytosol)
   Genes: 1213724.3.1166_17_19.peg
   KEGG R00549; MetaNetX MNXR103429

5. FMN Adenylyltransferase, EC 2.7.7.2
   ATP + FMN + H+ => FAD + Diphosphate  (cytosol)
   Genes: 1213724.3.1166_17_19.peg
   Rhea 17240; KEGG R00161; MetaNetX MNXR95501

6. FMN reductase, EC 1.5.1.29
   FMN + H+ + NADH => Reduced FMN + NAD+  (cytosol)
   Genes: B460_RS05495
   MetaNetX MNXR69003

7. diaminohydroxyphosphoribosylaminopryrimidine deaminase (25drapp), EC 3.5.4.26
   2,5-Diamino-6-(ribosylamino)-4-(3H)-pyrimidinone 5-phosphate + H2O + H+ => 5-Amino-6-(5-phosphoribosylamino)uracil + Ammonium  (cytosol)
   Genes: 1213724.3.1669_2_5.peg

8. 5-amino-6-(5-phosphoribosylamino)uracil reductase, EC 1.1.1.193
   5-Amino-6-(5-phosphoribosylamino)uracil + H+ + NADPH => 5-Amino-6-(5-phosphoribitylamino)uracil + NADP+  (cytosol)
   Genes: 1213724.3.1669_2_5.peg
   MetaNetX MNXR745

9. pyrimidine phosphatase, EC 3.1.3.-
   5-Amino-6-(5-phosphoribitylamino)uracil + H2O => 4-(1-D-Ribitylamino)-5-aminouracil + phosphate  (cytosol)
   Genes: 1213724.3.846.peg
   MetaNetX MNXR4352

10. Ferroxidase, EC 1.16.3.1
   4 Fe2+ + 4 H+ + O2 => 4 Fe3+ + 2 H2O  (cytosol)
   Genes: B460_RS14425
   MetaNetX MNXR2250

11. GTP cyclohydrolase II, EC 3.5.4.25
   GTP + 3 H2O => 2,5-Diamino-6-hydroxy-4-(5-phosphoribosylamino)-pyrimidine + Formate + 2 H+ + Diphosphate  (cytosol)
   Genes: 1213724.3.1667_6.peg
   MetaNetX MNXR2835

12. diaminohydroxyphosphoribosylaminopyrimidine deaminase, EC 3.5.4.26
   2,5-Diamino-6-hydroxy-4-(5-phosphoribosylamino)-pyrimidine + H2O + H+ => 5-Amino-6-(5-phosphoribosylamino)uracil + Ammonium  (cytosol)
   Genes: B460_RS12340 and B460_RS12340
   MetaNetX MNXR82287

13. GTP diphosphokinase, EC 2.7.6.5
   ATP + GTP => AMP + Guanosine 3-diphosphate 5-triphosphate + H+  (cytosol)
   Genes: B460_RS11650 or (B460_RS16330 or B460_RS08485)
   MetaNetX MNXR69192

14. 5-Nucleotidase (dTMP), EC 3.1.3.35, 3.1.3.5, 3.1.3.89
   H2O + NMN => phosphate + N-Ribosylnicotinamide  (cytosol)
   Genes: B460_RS17470
   MetaNetX MNXR15016

Genes: 1213724.3.1669_2_5.peg, 1213724.3.1667_6.peg, B460_RS12340, B460_RS14425, 1213724.3.1166_17_19.peg, B460_RS05495, B460_RS11650, B460_RS16330, B460_RS08485, B460_RS17470, 1213724.3.846.peg, 1213724.3.1666_8.peg, 1213724.3.1668_10.peg

Subsystem: Vitamin B2 metabolism